One subsystem of LPlantarum (Anna-cell/mimeco), a genome-scale metabolic model of an organism or community that the file does not name: 11 reactions and 13 genes.

1. ATP phosphohydrolase (protein-secreting), EC 7.1.2.2, 3.6.3.14
   H2O + ATP -> Phosphate + H+ + ADP  (cytosol)
   Genes: (WP_003641441.1 and WP_003641443.1) or WP_003641002.1 or WP_003641003.1 or WP_003641775.1 or WP_003641894.1 or WP_003641921.1 or WP_003643214.1 or WP_003646029.1

2. UDP-N-acetyl-D-glucosamine 2-epimerase, EC 5.1.3.14
   H2O + UDP-N-acetylglucosamine -> UDP + N-Acetyl-D-mannosamine  (cytosol)
   Genes: WP_003646267.1

3. UDP-N-acetyl-D-glucosamine 2-epimerase, EC 5.1.3.14
   UDP-N-acetylglucosamine <-> UDP-N-acetyl-D-mannosamine  (cytosol)
   Genes: WP_003646267.1

4. N-acetyl-D-mannosamine N-acetylmannosaminohydrolase, EC 5.1.3.14
   H2O + UDP-N-acetyl-D-mannosamine -> UDP + N-Acetyl-D-mannosamine  (cytosol)
   Genes: WP_003646267.1

5. UDP-N-acetyl-D-mannosamine:N-acetyl-beta-D-glucosaminyldiphosphoundecaprenol beta-1,4-N-acetylmannosaminyltransferase, EC 2.4.1.187
   UDP-N-acetyl-D-mannosamine + Undecaprenyl diphospho N-acetyl-glucosamine <-> UDP + N-Acetyl-beta-D-mannosaminyl-1,4-N-acetyl-D- glucosaminyldiphosphoundecaprenol  (cytosol)
   Genes: WP_013355215.1

6. CTP:sn-glycerol-3-phosphate cytidylyltransferase, EC 2.7.7.39
   CTP + Glycerol-3-phosphate <-> PPi + CDPglycerol  (cytosol)
   Genes: WP_013355381.1

7. UDPglucose:poly(ribitol-phosphate) beta-D-glucosyltransferase, EC 2.4.1.53
   UDP-glucose + (Ribitol phosphate)n <-> UDP + beta-D-Glucosylpoly(ribitol phosphate)  (cytosol)

8. Teichoic acid (unsubstituted) export, EC 7.5.2.4, 3.6.3.40
   Prenol-45n teichoic acid + Peptidoglycan polymer (n-1 subunits) <-> H+ + Undecaprenylphosphate + glycerol teichoic acid (n=45), linked, unsubstituted  (cytosol)
   Genes: WP_003641921.1

9. UDP-N-acetyl-D-glucosamine:undecaprenyl-phosphate N-acetyl-D-glucosamine phosphotransferase, EC 2.7.8.33
   UDP-N-acetylglucosamine + Undecaprenylphosphate <-> UMP + Undecaprenyl diphospho N-acetyl-glucosamine  (cytosol)
   Genes: WP_003640988.1

10. Teichoic acid (glucose substituted) export, EC 7.5.2.4, 3.6.3.40
   Peptidoglycan polymer (n-1 subunits) + Prenol-45n teichoic acid-glucose substituted <-> H+ + Undecaprenylphosphate + glycerol teichoic acid (n=45), linked, glucose substituted  (cytosol)
   Genes: WP_003641921.1

11. Teichoic acid (D-alanine substituted) export, EC 7.5.2.4, 3.6.3.40
   Peptidoglycan polymer (n-1 subunits) + Prenol-45n teichoic acid-alanine substituted <-> H+ + Undecaprenylphosphate + glycerol teichoic acid (n=45), linked, D-ala substituted  (cytosol)
   Genes: WP_003641921.1

Subsystem: poly(ribitol phosphate) wall teichoic acid biosynthesis I (B. subtilis)